# Biosynthesis of secondary metabolites - Acinetobacter calcoaceticus (part 1 of 3)
KEGG pathway acal01110
Organism: Acinetobacter calcoaceticus (Prokaryotes > Bacteria > other Gammaproteobacteria > Acinetobacter)
Derived from the reference map by orthology, which does not show that the pathway is active here.
Class: Pathway map

[Valine/isoleucine biosynthesis, pyruvate => valine / 2-oxobutanoate => isoleucine (module M00019, complete in this genome)]
Step 1: Pyruvate <=> (S)-2-Acetolactate. (S)-2-Acetolactate + CO2 <=> 2 Pyruvate (R00226, EC 2.2.1.6). Catalysed by acetolactate synthase I/II/III large subunit: BUM88_02665, BUM88_04615; acetolactate synthase I/III small subunit: BUM88_02670.
Step 2: (S)-2-Acetolactate <=> 3-Hydroxy-3-methyl-2-oxobutanoic acid (R05071, EC 1.1.1.86). Catalysed by ketol-acid reductoisomerase: BUM88_02675.
Step 3: 3-Hydroxy-3-methyl-2-oxobutanoic acid <=> (R)-2,3-Dihydroxy-3-methylbutanoate. (R)-2,3-Dihydroxy-3-methylbutanoate + NADP+ <=> 3-Hydroxy-3-methyl-2-oxobutanoic acid + NADPH + H+ (R04440, EC 1.1.1.86). Catalysed by ketol-acid reductoisomerase: BUM88_02675.
- Alternative to steps 2-3: (S)-2-Acetolactate => (R)-2,3-Dihydroxy-3-methylbutanoate. (R)-2,3-Dihydroxy-3-methylbutanoate + NADP+ <=> (S)-2-Acetolactate + NADPH + H+ (R04439, EC 1.1.1.86). Catalysed by ketol-acid reductoisomerase: BUM88_02675.
Step 4: (R)-2,3-Dihydroxy-3-methylbutanoate <=> 3-Methyl-2-oxobutanoic acid. (R)-2,3-Dihydroxy-3-methylbutanoate <=> 3-Methyl-2-oxobutanoic acid + H2O (R04441, EC 4.2.1.9). Catalysed by dihydroxy-acid dehydratase: BUM88_19465.
Step 5: 3-Methyl-2-oxobutanoic acid <=> L-Valine. L-Valine + 2-Oxoglutarate <=> 3-Methyl-2-oxobutanoic acid + L-Glutamate (R01214, EC 2.6.1.42). Catalysed by branched-chain amino acid aminotransferase: BUM88_16690.
Step 6: New starting compound: 2-Oxobutanoate <=> (S)-2-Aceto-2-hydroxybutanoate. Pyruvate + 2-Oxobutanoate <=> (S)-2-Aceto-2-hydroxybutanoate + CO2 (R08648, EC 2.2.1.6). Catalysed by acetolactate synthase I/II/III large subunit: BUM88_02665, BUM88_04615; acetolactate synthase I/III small subunit: BUM88_02670.
Step 7: (S)-2-Aceto-2-hydroxybutanoate <=> (R)-3-Hydroxy-3-methyl-2-oxopentanoate (R05069, EC 1.1.1.86). Catalysed by ketol-acid reductoisomerase: BUM88_02675.
Step 8: (R)-3-Hydroxy-3-methyl-2-oxopentanoate <=> (R)-2,3-Dihydroxy-3-methylpentanoate. (R)-2,3-Dihydroxy-3-methylpentanoate + NADP+ <=> (R)-3-Hydroxy-3-methyl-2-oxopentanoate + NADPH + H+ (R05068, EC 1.1.1.86). Catalysed by ketol-acid reductoisomerase: BUM88_02675.
Step 9: (R)-2,3-Dihydroxy-3-methylpentanoate <=> (S)-3-Methyl-2-oxopentanoic acid. (R)-2,3-Dihydroxy-3-methylpentanoate <=> (S)-3-Methyl-2-oxopentanoic acid + H2O (R05070, EC 4.2.1.9). Catalysed by dihydroxy-acid dehydratase: BUM88_19465.
Step 10: (S)-3-Methyl-2-oxopentanoic acid <=> L-Isoleucine. L-Isoleucine + 2-Oxoglutarate <=> (S)-3-Methyl-2-oxopentanoic acid + L-Glutamate (R02199, EC 2.6.1.42). Catalysed by branched-chain amino acid aminotransferase: BUM88_16690.

[Histidine biosynthesis, PRPP => histidine (module M00026, complete in this genome)]
Step 1: 5-Phospho-alpha-D-ribose 1-diphosphate <=> 1-(5-Phospho-D-ribosyl)-ATP. 1-(5-Phospho-D-ribosyl)-ATP + Diphosphate <=> ATP + 5-Phospho-alpha-D-ribose 1-diphosphate (R01071, EC 2.4.2.17). Catalysed by ATP phosphoribosyltransferase: BUM88_03120; ATP phosphoribosyltransferase regulatory subunit: BUM88_05600.
Step 2: 1-(5-Phospho-D-ribosyl)-ATP <=> Phosphoribosyl-AMP. 1-(5-Phospho-D-ribosyl)-ATP + H2O <=> Phosphoribosyl-AMP + Diphosphate (R04035, EC 3.6.1.31). Catalysed by phosphoribosyl-AMP cyclohydrolase / phosphoribosyl-ATP pyrophosphohydrolase: BUM88_01665.
Step 3: Phosphoribosyl-AMP <=> 5-(5-Phospho-D-ribosylaminoformimino)-1-(5-phosphoribosyl)-imidazole-4-carboxamide. Phosphoribosyl-AMP + H2O <=> 5-(5-Phospho-D-ribosylaminoformimino)-1-(5-phosphoribosyl)-imidazole-4-carboxamide (R04037, EC 3.5.4.19). Catalysed by phosphoribosyl-AMP cyclohydrolase / phosphoribosyl-ATP pyrophosphohydrolase: BUM88_01665.
Step 4: 5-(5-Phospho-D-ribosylaminoformimino)-1-(5-phosphoribosyl)-imidazole-4-carboxamide <=> N-(5'-Phospho-D-1'-ribulosylformimino)-5-amino-1-(5''-phospho-D-ribosyl)-4-imidazolecarboxamide (R04640, EC 5.3.1.16). Catalysed by phosphoribosylformimino-5-aminoimidazole carboxamide ribotide isomerase: BUM88_18190.
Step 5: N-(5'-Phospho-D-1'-ribulosylformimino)-5-amino-1-(5''-phospho-D-ribosyl)-4-imidazolecarboxamide <=> D-erythro-1-(Imidazol-4-yl)glycerol 3-phosphate. N-(5'-Phospho-D-1'-ribulosylformimino)-5-amino-1-(5''-phospho-D-ribosyl)-4-imidazolecarboxamide + L-Glutamine <=> D-erythro-1-(Imidazol-4-yl)glycerol 3-phosphate + 1-(5'-Phosphoribosyl)-5-amino-4-imidazolecarboxamide + L-Glutamate (R04558, EC 4.3.2.10). Catalysed by imidazole glycerol-phosphate synthase subunit HisF: BUM88_18225; imidazole glycerol-phosphate synthase subunit HisH: BUM88_18175.
Step 6: D-erythro-1-(Imidazol-4-yl)glycerol 3-phosphate <=> 3-(Imidazol-4-yl)-2-oxopropyl phosphate. D-erythro-1-(Imidazol-4-yl)glycerol 3-phosphate <=> 3-(Imidazol-4-yl)-2-oxopropyl phosphate + H2O (R03457, EC 4.2.1.19). Catalysed by imidazoleglycerol-phosphate dehydratase: BUM88_18170.
Step 7: 3-(Imidazol-4-yl)-2-oxopropyl phosphate <=> L-Histidinol phosphate. L-Histidinol phosphate + 2-Oxoglutarate <=> 3-(Imidazol-4-yl)-2-oxopropyl phosphate + L-Glutamate (R03243, EC 2.6.1.9). Catalysed by histidinol-phosphate aminotransferase: BUM88_03130.
Step 8: L-Histidinol phosphate <=> L-Histidinol. Reaction R03013. No gene is listed for this step.
Step 9: L-Histidinol <=> L-Histidinal. L-Histidinol + NAD+ <=> L-Histidinal + NADH + H+ (R03012, EC 1.1.1.23). Catalysed by histidinol dehydrogenase: BUM88_03125.
Step 10: L-Histidinal <=> L-Histidine. L-Histidinal + H2O + NAD+ <=> L-Histidine + NADH + H+ (R01163, EC 1.1.1.23). Catalysed by histidinol dehydrogenase: BUM88_03125.

[Heme biosynthesis, plants and bacteria, glutamate => heme (module M00121, complete in this genome)]
Step 1: L-Glutamate <=> L-Glutamyl-tRNA(Glu). tRNA(Glu) + L-Glutamate + ATP <=> L-Glutamyl-tRNA(Glu) + Diphosphate + AMP (R05578, EC 6.1.1.17). Catalysed by glutamyl-tRNA synthetase: BUM88_18030.
Step 2: L-Glutamyl-tRNA(Glu) <=> (S)-4-Amino-5-oxopentanoate. L-Glutamyl-tRNA(Glu) + NADPH + H+ <=> (S)-4-Amino-5-oxopentanoate + tRNA(Glu) + NADP+ (R04109, EC 1.2.1.70). Catalysed by glutamyl-tRNA reductase: BUM88_03980.
Step 3: (S)-4-Amino-5-oxopentanoate <=> 5-Aminolevulinate. 5-Aminolevulinate <=> (S)-4-Amino-5-oxopentanoate (R02272, EC 5.4.3.8). Catalysed by glutamate-1-semialdehyde 2,1-aminomutase: BUM88_13825, BUM88_14490.
Step 4: 5-Aminolevulinate <=> Porphobilinogen. 2 5-Aminolevulinate <=> Porphobilinogen + 2 H2O (R00036, EC 4.2.1.24). Catalysed by porphobilinogen synthase: BUM88_04290.
Step 5: Porphobilinogen <=> Hydroxymethylbilane. 4 Porphobilinogen + H2O <=> Hydroxymethylbilane + 4 Ammonia (R00084, EC 2.5.1.61). Catalysed by hydroxymethylbilane synthase: BUM88_01220.
Step 6: Hydroxymethylbilane <=> Uroporphyrinogen III. Hydroxymethylbilane <=> Uroporphyrinogen III + H2O (R03165, EC 4.2.1.75). Catalysed by uroporphyrinogen-III synthase: BUM88_01225.
Step 7: Uroporphyrinogen III <=> Coproporphyrinogen III. Uroporphyrinogen III <=> Coproporphyrinogen III + 4 CO2 (R03197, EC 4.1.1.37). Catalysed by uroporphyrinogen decarboxylase: BUM88_13510, BUM88_14175.
Step 8: Coproporphyrinogen III <=> Protoporphyrinogen IX. Coproporphyrinogen III + Oxygen <=> Protoporphyrinogen IX + 2 CO2 + 2 H2O (R03220, EC 1.3.3.3). Catalysed by coproporphyrinogen III oxidase: BUM88_17525.
Step 9: Protoporphyrinogen IX => Protoporphyrin. Protoporphyrinogen IX + 3 Acceptor <=> Protoporphyrin + 3 Reduced acceptor (R12605, EC 1.3.99.-). Catalysed by protoporphyrinogen IX oxidase: BUM88_04060.
Step 10: Protoporphyrin <=> Heme. Protoporphyrin + Fe2+ <=> Heme + 2 H+ (R00310, EC 4.98.1.1). Catalysed by protoporphyrin/coproporphyrin ferrochelatase: BUM88_01845.

[Siroheme biosynthesis, glutamyl-tRNA => siroheme (module M00846, complete in this genome)]
Step 1: L-Glutamyl-tRNA(Glu) <=> (S)-4-Amino-5-oxopentanoate. Reaction R04109 (BUM88_03980), as in step 2 of module M00121.
Step 2: (S)-4-Amino-5-oxopentanoate <=> 5-Aminolevulinate. Reaction R02272 (BUM88_13825, BUM88_14490), as in step 3 of module M00121.
Step 3: 5-Aminolevulinate <=> Porphobilinogen. Reaction R00036 (BUM88_04290), as in step 4 of module M00121.
Step 4: Porphobilinogen <=> Hydroxymethylbilane. Reaction R00084 (BUM88_01220), as in step 5 of module M00121.
Step 5: Hydroxymethylbilane <=> Uroporphyrinogen III. Reaction R03165 (BUM88_01225), as in step 6 of module M00121.
Step 6: Uroporphyrinogen III <=> Precorrin 2. 2 S-Adenosyl-L-methionine + Uroporphyrinogen III <=> 2 S-Adenosyl-L-homocysteine + Precorrin 2 (R03194, EC 2.1.1.107). Catalysed by uroporphyrin-III C-methyltransferase / precorrin-2 dehydrogenase / sirohydrochlorin ferrochelatase: BUM88_15705.
Step 7: Precorrin 2 <=> Sirohydrochlorin. Precorrin 2 + NAD+ <=> Sirohydrochlorin + NADH + H+ (R03947, EC 1.3.1.76). Catalysed by uroporphyrin-III C-methyltransferase / precorrin-2 dehydrogenase / sirohydrochlorin ferrochelatase: BUM88_15705.
Step 8: Sirohydrochlorin <=> Siroheme. Siroheme + 2 H+ <=> Fe2+ + Sirohydrochlorin (R02864, EC 4.99.1.4). Catalysed by uroporphyrin-III C-methyltransferase / precorrin-2 dehydrogenase / sirohydrochlorin ferrochelatase: BUM88_15705.

[Shikimate pathway, phosphoenolpyruvate + erythrose-4P => chorismate (module M00022, complete in this genome)]
Step 1: Phosphoenolpyruvate + D-Erythrose 4-phosphate <=> 2-Dehydro-3-deoxy-D-arabino-heptonate 7-phosphate. Phosphoenolpyruvate + D-Erythrose 4-phosphate + H2O <=> 2-Dehydro-3-deoxy-D-arabino-heptonate 7-phosphate + Orthophosphate (R01826, EC 2.5.1.54). Catalysed by 3-deoxy-7-phosphoheptulonate synthase: BUM88_08975, BUM88_10930.
Step 2: 2-Dehydro-3-deoxy-D-arabino-heptonate 7-phosphate <=> 3-Dehydroquinate. 2-Dehydro-3-deoxy-D-arabino-heptonate 7-phosphate <=> 3-Dehydroquinate + Orthophosphate (R03083, EC 4.2.3.4). Catalysed by 3-dehydroquinate synthase: BUM88_17940.
Step 3: 3-Dehydroquinate <=> 3-Dehydroshikimate. 3-Dehydroquinate <=> 3-Dehydroshikimate + H2O (R03084, EC 4.2.1.10). Catalysed by 3-dehydroquinate dehydratase I: BUM88_10795; 3-dehydroquinate dehydratase II: BUM88_11535.
Step 4: 3-Dehydroshikimate <=> Shikimate. Shikimate + NADP+ <=> 3-Dehydroshikimate + NADPH + H+ (R02413, EC 1.1.1.25). Catalysed by shikimate dehydrogenase: BUM88_17530.
Step 5: Shikimate <=> Shikimate 3-phosphate. ATP + Shikimate <=> ADP + Shikimate 3-phosphate (R02412, EC 2.7.1.71). Catalysed by shikimate kinase: BUM88_17945.
Step 6: Shikimate 3-phosphate <=> 5-O-(1-Carboxyvinyl)-3-phosphoshikimate. Phosphoenolpyruvate + Shikimate 3-phosphate <=> Orthophosphate + 5-O-(1-Carboxyvinyl)-3-phosphoshikimate (R03460, EC 2.5.1.19). Catalysed by cyclohexadieny/prephenate dehydrogenase / 3-phosphoshikimate 1-carboxyvinyltransferase: BUM88_13040.
Step 7: 5-O-(1-Carboxyvinyl)-3-phosphoshikimate <=> Chorismate. 5-O-(1-Carboxyvinyl)-3-phosphoshikimate <=> Chorismate + Orthophosphate (R01714, EC 4.2.3.5). Catalysed by chorismate synthase: BUM88_09130.

[Tryptophan biosynthesis, chorismate => tryptophan (module M00023, complete in this genome)]
Step 1: Chorismate <=> Anthranilate. Chorismate + Ammonia <=> Anthranilate + Pyruvate + H2O (R00985, EC 4.1.3.27). Catalysed by anthranilate synthase component I: BUM88_01275; anthranilate synthase component II: BUM88_13450, BUM88_14115. Alternatively: Chorismate + L-Glutamine <=> Anthranilate + Pyruvate + L-Glutamate (R00986, EC 4.1.3.27). Catalysed by anthranilate synthase component I: BUM88_01275; anthranilate synthase component II: BUM88_13450, BUM88_14115.
Step 2: Anthranilate <=> N-(5-Phospho-D-ribosyl)anthranilate. N-(5-Phospho-D-ribosyl)anthranilate + Diphosphate <=> Anthranilate + 5-Phospho-alpha-D-ribose 1-diphosphate (R01073, EC 2.4.2.18). Catalysed by anthranilate phosphoribosyltransferase: BUM88_13455, BUM88_14120.
Step 3: N-(5-Phospho-D-ribosyl)anthranilate <=> 1-(2-Carboxyphenylamino)-1-deoxy-D-ribulose 5-phosphate (R03509, EC 5.3.1.24). Catalysed by phosphoribosylanthranilate isomerase: BUM88_16530.
Step 4: 1-(2-Carboxyphenylamino)-1-deoxy-D-ribulose 5-phosphate <=> Indoleglycerol phosphate. 1-(2-Carboxyphenylamino)-1-deoxy-D-ribulose 5-phosphate <=> Indoleglycerol phosphate + CO2 + H2O (R03508, EC 4.1.1.48). Catalysed by indole-3-glycerol phosphate synthase: BUM88_13460, BUM88_14125.
Step 5: Indoleglycerol phosphate <=> L-Tryptophan. L-Serine + Indoleglycerol phosphate <=> L-Tryptophan + D-Glyceraldehyde 3-phosphate + H2O (R02722, EC 4.2.1.20). Catalysed by tryptophan synthase alpha chain: BUM88_16500; tryptophan synthase beta chain: BUM88_09120, BUM88_16525.

[Glyoxylate cycle (module M00012, complete in this genome)]
Step 1: Acetyl-CoA + Oxaloacetate <=> Citrate. Citrate + CoA <=> Acetyl-CoA + H2O + Oxaloacetate (R00351, EC 2.3.3.1, 2.3.3.5). Catalysed by citrate synthase: BUM88_15615; 2-methylcitrate synthase: BUM88_00320.
Step 2: Citrate <=> cis-Aconitate. Citrate <=> cis-Aconitate + H2O (R01325, EC 4.2.1.3). Catalysed by aconitate hydratase: BUM88_02725; aconitate hydratase 2 / 2-methylisocitrate dehydratase: BUM88_12115.
Step 3: cis-Aconitate <=> Isocitrate. Isocitrate <=> cis-Aconitate + H2O (R01900, EC 4.2.1.3). Catalysed by aconitate hydratase: BUM88_02725; aconitate hydratase 2 / 2-methylisocitrate dehydratase: BUM88_12115.
Step 4: Isocitrate <=> Glyoxylate. Isocitrate <=> Succinate + Glyoxylate (R00479, EC 4.1.3.1). Catalysed by isocitrate/methylisocitrate lyase: BUM88_04875.
Step 5: Acetyl-CoA + Glyoxylate <=> (S)-Malate. (S)-Malate + CoA <=> Acetyl-CoA + H2O + Glyoxylate (R00472, EC 2.3.3.9). Catalysed by malate synthase: BUM88_08710.
Step 6: (S)-Malate <=> Oxaloacetate. (S)-Malate + NAD+ <=> Oxaloacetate + NADH + H+ (R00342, EC 1.1.1.37). Catalysed by malate dehydrogenase: BUM88_17095.

[Threonine biosynthesis, aspartate => homoserine => threonine (module M00018, complete in this genome)]
Step 1: L-Aspartate <=> 4-Phospho-L-aspartate. ATP + L-Aspartate <=> ADP + 4-Phospho-L-aspartate (R00480, EC 2.7.2.4). Catalysed by aspartate kinase: BUM88_05580.
Step 2: 4-Phospho-L-aspartate <=> L-Aspartate 4-semialdehyde. L-Aspartate 4-semialdehyde + Orthophosphate + NADP+ <=> 4-Phospho-L-aspartate + NADPH + H+ (R02291, EC 1.2.1.11). Catalysed by aspartate-semialdehyde dehydrogenase: BUM88_02100.
Step 3: L-Aspartate 4-semialdehyde <=> L-Homoserine. L-Homoserine + NAD+ <=> L-Aspartate 4-semialdehyde + NADH + H+ (R01773, EC 1.1.1.3). Catalysed by homoserine dehydrogenase: BUM88_01105, BUM88_09220. Alternatively: L-Homoserine + NADP+ <=> L-Aspartate 4-semialdehyde + NADPH + H+ (R01775, EC 1.1.1.3). Catalysed by homoserine dehydrogenase: BUM88_01105, BUM88_09220.
Step 4: L-Homoserine <=> O-Phospho-L-homoserine. ATP + L-Homoserine <=> ADP + O-Phospho-L-homoserine (R01771, EC 2.7.1.39). Catalysed by phosphoserine / homoserine phosphotransferase: BUM88_15985; homoserine kinase type II: BUM88_18220.
Step 5: O-Phospho-L-homoserine <=> L-Threonine. O-Phospho-L-homoserine + H2O <=> L-Threonine + Orthophosphate (R01466, EC 4.2.3.1). Catalysed by threonine synthase: BUM88_01100.

[Leucine biosynthesis, 2-oxoisovalerate => 2-oxoisocaproate (module M00432, complete in this genome)]
Step 1: 3-Methyl-2-oxobutanoic acid + Acetyl-CoA <=> alpha-Isopropylmalate. alpha-Isopropylmalate + CoA <=> Acetyl-CoA + 3-Methyl-2-oxobutanoic acid + H2O (R01213, EC 2.3.3.13). Catalysed by 2-isopropylmalate synthase: BUM88_02330.
Step 2: alpha-Isopropylmalate <=> (2R,3S)-3-Isopropylmalate. alpha-Isopropylmalate <=> 2-Isopropylmaleate + H2O (R03968, EC 4.2.1.33). Catalysed by 3-isopropylmalate/(R)-2-methylmalate dehydratase large subunit: BUM88_02040; 3-isopropylmalate/(R)-2-methylmalate dehydratase small subunit: BUM88_02045. Then: (2R,3S)-3-Isopropylmalate <=> 2-Isopropylmaleate + H2O (R04001, EC 4.2.1.33). Catalysed by 3-isopropylmalate/(R)-2-methylmalate dehydratase large subunit: BUM88_02040; 3-isopropylmalate/(R)-2-methylmalate dehydratase small subunit: BUM88_02045.
Step 3: (2R,3S)-3-Isopropylmalate => 4-Methyl-2-oxopentanoate. (2R,3S)-3-Isopropylmalate + NAD+ <=> (2S)-2-Isopropyl-3-oxosuccinate + NADH + H+ (R04426, EC 1.1.1.85). Catalysed by 3-isopropylmalate dehydrogenase: BUM88_02055. Then: 4-Methyl-2-oxopentanoate + CO2 <=> (2S)-2-Isopropyl-3-oxosuccinate (R01652). Non-enzymatic.

[Phenylalanine biosynthesis, chorismate => phenylpyruvate => phenylalanine (module M00024, complete in this genome)]
Step 1: Chorismate <=> Prephenate (R01715, EC 5.4.99.5). Catalysed by chorismate mutase: BUM88_11885; chorismate mutase / prephenate dehydratase: BUM88_13045.
Step 2: Prephenate <=> Phenylpyruvate. Prephenate <=> Phenylpyruvate + H2O + CO2 (R01373, EC 4.2.1.51). Catalysed by chorismate mutase / prephenate dehydratase: BUM88_13045.
Step 3: Phenylpyruvate <=> L-Phenylalanine. L-Phenylalanine + 2-Oxoglutarate <=> Phenylpyruvate + L-Glutamate (R00694, EC 2.6.1.1, 2.6.1.57, 2.6.1.9). Catalysed by aspartate aminotransferase: BUM88_14040, BUM88_14705; histidinol-phosphate aminotransferase: BUM88_03130; aromatic-amino-acid transaminase: BUM88_00305.

[Tyrosine biosynthesis, chorismate => arogenate => tyrosine (module M00040, complete in this genome)]
Step 1: Chorismate <=> Prephenate. Reaction R01715 (BUM88_11885, BUM88_13045), as in step 1 of module M00024.
Step 2: Prephenate <=> L-Arogenate. Oxaloacetate + L-Arogenate <=> L-Aspartate + Prephenate (R01731, EC 2.6.1.57). Catalysed by aromatic-amino-acid transaminase: BUM88_00305.
Step 3: L-Arogenate <=> L-Tyrosine. L-Arogenate + NAD+ <=> L-Tyrosine + CO2 + NADH + H+ (R00732, EC 1.3.1.43). Catalysed by cyclohexadieny/prephenate dehydrogenase / 3-phosphoshikimate 1-carboxyvinyltransferase: BUM88_13040.

[Cysteine biosynthesis, serine => cysteine (module M00021, complete in this genome)]
Step 1: L-Serine <=> O-Acetyl-L-serine. L-Serine + Acetyl-CoA <=> O-Acetyl-L-serine + CoA (R00586, EC 2.3.1.30). Catalysed by serine O-acetyltransferase: BUM88_07390, BUM88_07680.
Step 2: O-Acetyl-L-serine + Hydrogen sulfide <=> L-Cysteine. O-Acetyl-L-serine + Hydrogen sulfide <=> L-Cysteine + Acetate (R00897, EC 2.5.1.47). Catalysed by cysteine synthase: BUM88_00855.

[Riboflavin biosynthesis, plants and bacteria, GTP => riboflavin/FMN/FAD (module M00125, partly present)]
Step 1: GTP <=> 2,5-Diamino-6-(5-phospho-D-ribosylamino)pyrimidin-4(3H)-one. GTP + 4 H2O <=> Formate + 2,5-Diamino-6-(5-phospho-D-ribosylamino)pyrimidin-4(3H)-one + 2 Orthophosphate (R00425, EC 3.5.4.25). Catalysed by GTP cyclohydrolase II: BUM88_17520; 3,4-dihydroxy 2-butanone 4-phosphate synthase / GTP cyclohydrolase II: BUM88_19135.
Step 2: 2,5-Diamino-6-(5-phospho-D-ribosylamino)pyrimidin-4(3H)-one <=> 5-Amino-6-(5'-phosphoribosylamino)uracil. 2,5-Diamino-6-(5-phospho-D-ribosylamino)pyrimidin-4(3H)-one + H2O <=> 5-Amino-6-(5'-phosphoribosylamino)uracil + Ammonia (R03459, EC 3.5.4.26). Catalysed by diaminohydroxyphosphoribosylaminopyrimidine deaminase / 5-amino-6-(5-phosphoribosylamino)uracil reductase: BUM88_01025.
Step 3: 5-Amino-6-(5'-phosphoribosylamino)uracil <=> 5-Amino-6-(5'-phospho-D-ribitylamino)uracil. 5-Amino-6-(5'-phospho-D-ribitylamino)uracil + NADP+ <=> 5-Amino-6-(5'-phosphoribosylamino)uracil + NADPH + H+ (R03458, EC 1.1.1.193). Catalysed by diaminohydroxyphosphoribosylaminopyrimidine deaminase / 5-amino-6-(5-phosphoribosylamino)uracil reductase: BUM88_01025.
Step 4: 5-Amino-6-(5'-phospho-D-ribitylamino)uracil <=> 5-Amino-6-(1-D-ribitylamino)uracil. Reaction R07280. No gene is listed for this step.
Step 5: New starting compound: D-Ribulose 5-phosphate <=> L-3,4-Dihydroxybutan-2-one 4-phosphate. D-Ribulose 5-phosphate <=> L-3,4-Dihydroxybutan-2-one 4-phosphate + Formate (R07281, EC 4.1.99.12). Catalysed by 3,4-dihydroxy 2-butanone 4-phosphate synthase: BUM88_03915; 3,4-dihydroxy 2-butanone 4-phosphate synthase / GTP cyclohydrolase II: BUM88_19135.
Step 6: 5-Amino-6-(1-D-ribitylamino)uracil + L-3,4-Dihydroxybutan-2-one 4-phosphate <=> 6,7-Dimethyl-8-(D-ribityl)lumazine. 5-Amino-6-(1-D-ribitylamino)uracil + L-3,4-Dihydroxybutan-2-one 4-phosphate <=> 6,7-Dimethyl-8-(D-ribityl)lumazine + 2 H2O + Orthophosphate (R04457, EC 2.5.1.78). Catalysed by 6,7-dimethyl-8-ribityllumazine synthase: BUM88_19140.
Step 7: 6,7-Dimethyl-8-(D-ribityl)lumazine <=> Riboflavin. 2 6,7-Dimethyl-8-(D-ribityl)lumazine <=> Riboflavin + 5-Amino-6-(1-D-ribitylamino)uracil (R00066, EC 2.5.1.9). Catalysed by riboflavin synthase: BUM88_01035.
Step 8: Riboflavin <=> FMN. ATP + Riboflavin <=> ADP + FMN (R00549, EC 2.7.1.26). Catalysed by riboflavin kinase / FMN adenylyltransferase: BUM88_00030.
Step 9: FMN <=> FAD. ATP + FMN <=> Diphosphate + FAD (R00161, EC 2.7.7.2). Catalysed by riboflavin kinase / FMN adenylyltransferase: BUM88_00030.

[Ubiquinone biosynthesis, prokaryotes, chorismate (+ polyprenyl-PP) => ubiquinol (module M00117, partly present)]
Step 1: Chorismate <=> 4-Hydroxybenzoate. 4-Hydroxybenzoate + Pyruvate <=> Chorismate (R01302, EC 4.1.3.40). Catalysed by chorismate lyase: BUM88_13425, BUM88_14090.
Step 2: 4-Hydroxybenzoate + all-trans-Polyprenyl diphosphate <=> 4-Hydroxy-3-polyprenylbenzoate. all-trans-Polyprenyl diphosphate + 4-Hydroxybenzoate <=> 4-Hydroxy-3-polyprenylbenzoate + Diphosphate (R05000, EC 2.5.1.39). Catalysed by 4-hydroxybenzoate polyprenyltransferase: BUM88_13420, BUM88_14085.
Step 3: 4-Hydroxy-3-polyprenylbenzoate <=> 2-Polyprenylphenol. Reaction R04985. No gene is listed for this step.
Step 4: 2-Polyprenylphenol <=> 2-Polyprenyl-6-hydroxyphenol. 2-Polyprenylphenol + NADPH + H+ + Oxygen <=> 2-Polyprenyl-6-hydroxyphenol + NADP+ + H2O (R08768, EC 1.14.13.240). Catalysed by 2-polyprenylphenol 6-hydroxylase: BUM88_05045.
Step 5: 2-Polyprenyl-6-hydroxyphenol <=> 2-Polyprenyl-6-methoxyphenol. 2-Polyprenyl-6-hydroxyphenol + S-Adenosyl-L-methionine <=> 2-Polyprenyl-6-methoxyphenol + S-Adenosyl-L-homocysteine (R08769, EC 2.1.1.222). Catalysed by 2-polyprenyl-6-hydroxyphenyl methylase / 3-demethylubiquinone-9 3-methyltransferase: BUM88_00100.
Step 6: 2-Polyprenyl-6-methoxyphenol <=> 2-Methoxy-6-all-trans-polyprenyl-1,4-benzoquinol. 2-Polyprenyl-6-methoxyphenol + Oxygen <=> 2-Methoxy-6-all-trans-polyprenyl-1,4-benzoquinol + H2O (R12658, EC 1.14.13.-). Catalysed by 2-octaprenyl-6-methoxyphenol hydroxylase: BUM88_05040.
Step 7: 2-Methoxy-6-all-trans-polyprenyl-1,4-benzoquinol <=> 5-Methoxy-2-methyl-3-(all-trans-polyprenyl)benzene-1,4-diol. S-Adenosyl-L-methionine + 2-Methoxy-6-all-trans-polyprenyl-1,4-benzoquinol <=> S-Adenosyl-L-homocysteine + 5-Methoxy-2-methyl-3-(all-trans-polyprenyl)benzene-1,4-diol (R09737, EC 2.1.1.201). Catalysed by demethylmenaquinone methyltransferase / 2-methoxy-6-polyprenyl-1,4-benzoquinol methylase: BUM88_01695.
Step 8: 5-Methoxy-2-methyl-3-(all-trans-polyprenyl)benzene-1,4-diol <=> 3-Demethylubiquinol. 5-Methoxy-2-methyl-3-(all-trans-polyprenyl)benzene-1,4-diol + Reduced acceptor + Oxygen <=> 3-Demethylubiquinol + Acceptor + H2O (R12067, EC 1.14.99.60). Catalysed by 3-demethoxyubiquinol 3-hydroxylase: BUM88_12150.
Step 9: 3-Demethylubiquinol <=> Ubiquinol. S-Adenosyl-L-methionine + 3-Demethylubiquinol <=> S-Adenosyl-L-homocysteine + Ubiquinol (R12657, EC 2.1.1.64). Catalysed by 2-polyprenyl-6-hydroxyphenyl methylase / 3-demethylubiquinone-9 3-methyltransferase: BUM88_00100.

[C5 isoprenoid biosynthesis, non-mevalonate pathway (module M00096, partly present)]
Step 1: D-Glyceraldehyde 3-phosphate + Pyruvate <=> 1-Deoxy-D-xylulose 5-phosphate. Pyruvate + D-Glyceraldehyde 3-phosphate <=> 1-Deoxy-D-xylulose 5-phosphate + CO2 (R05636, EC 2.2.1.7). Catalysed by 1-deoxy-D-xylulose-5-phosphate synthase: BUM88_17515.
Step 2: 1-Deoxy-D-xylulose 5-phosphate <=> 2-C-Methyl-D-erythritol 4-phosphate. 2-C-Methyl-D-erythritol 4-phosphate + NADP+ <=> 1-Deoxy-D-xylulose 5-phosphate + NADPH + H+ (R05688, EC 1.1.1.267). Catalysed by 1-deoxy-D-xylulose-5-phosphate reductoisomerase: BUM88_11285.
Step 3: 2-C-Methyl-D-erythritol 4-phosphate <=> 4-(Cytidine 5'-diphospho)-2-C-methyl-D-erythritol. 2-C-Methyl-D-erythritol 4-phosphate + CTP <=> 4-(Cytidine 5'-diphospho)-2-C-methyl-D-erythritol + Diphosphate (R05633, EC 2.7.7.60). Catalysed by 2-C-methyl-D-erythritol 4-phosphate cytidylyltransferase: BUM88_10845.
Step 4: 4-(Cytidine 5'-diphospho)-2-C-methyl-D-erythritol <=> 2-Phospho-4-(cytidine 5'-diphospho)-2-C-methyl-D-erythritol. 4-(Cytidine 5'-diphospho)-2-C-methyl-D-erythritol + ATP <=> 2-Phospho-4-(cytidine 5'-diphospho)-2-C-methyl-D-erythritol + ADP (R05634, EC 2.7.1.148). Catalysed by 4-diphosphocytidyl-2-C-methyl-D-erythritol kinase: BUM88_03965.
Step 5: 2-Phospho-4-(cytidine 5'-diphospho)-2-C-methyl-D-erythritol <=> 2-C-Methyl-D-erythritol 2,4-cyclodiphosphate. 2-Phospho-4-(cytidine 5'-diphospho)-2-C-methyl-D-erythritol <=> 2-C-Methyl-D-erythritol 2,4-cyclodiphosphate + CMP (R05637, EC 4.6.1.12). Catalysed by 2-C-methyl-D-erythritol 2,4-cyclodiphosphate synthase: BUM88_11345.
Step 6: 2-C-Methyl-D-erythritol 2,4-cyclodiphosphate <=> 1-Hydroxy-2-methyl-2-butenyl 4-diphosphate. 2-C-Methyl-D-erythritol 2,4-cyclodiphosphate + 2 Reduced ferredoxin <=> 1-Hydroxy-2-methyl-2-butenyl 4-diphosphate + H2O + 2 Oxidized ferredoxin (R08689, EC 1.17.7.1). Catalysed by (E)-4-hydroxy-3-methylbut-2-enyl-diphosphate synthase: BUM88_02475. Alternatively: 1-Hydroxy-2-methyl-2-butenyl 4-diphosphate + H2O + Oxidized flavodoxin <=> 2-C-Methyl-D-erythritol 2,4-cyclodiphosphate + Reduced flavodoxin (R10859, EC 1.17.7.3). Catalysed by (E)-4-hydroxy-3-methylbut-2-enyl-diphosphate synthase: BUM88_02475.
Step 7: 1-Hydroxy-2-methyl-2-butenyl 4-diphosphate <=> Isopentenyl diphosphate. 1-Hydroxy-2-methyl-2-butenyl 4-diphosphate + 2 Reduced ferredoxin + 2 H+ <=> Isopentenyl diphosphate + 2 Oxidized ferredoxin + H2O (R05884, EC 1.17.7.4). Catalysed by 4-hydroxy-3-methylbut-2-en-1-yl diphosphate reductase: BUM88_17860.
Step 8: Isopentenyl diphosphate <=> Dimethylallyl diphosphate. Reaction R01123. No gene is listed for this step.

[Lysine biosynthesis, DAP aminotransferase pathway, aspartate => lysine (module M00527, partly present)]
Step 1: L-Aspartate <=> 4-Phospho-L-aspartate. Reaction R00480 (BUM88_05580), as in step 1 of module M00018.
